L-threonine degradation III (to methylglyoxal) in an organism or community that the file does not name
Subsystem of GCA_009680455.1 (dienerlab/2026_strain_course), a genome-scale metabolic model of an organism or community that the file does not name. It holds 5 reactions and 4 genes.

1. L-Threonine:NAD+ oxidoreductase, EC 1.1.1.103
   NAD + L-Threonine => H+ + NADH + L-2-Amino-acetoacetate  (cytosol)
   Genes: WKRD01000004_1_43 or WKRD01000014_1_19

2. Tyramine:oxygen oxidoreductase(deaminating)(flavin-containing), EC 1.4.3.4
   H2O + O2 + Tyramine => NH3 + H2O2 + 4-Hydroxyphenylacetaldehyde  (cytosol)
   Genes: WKRD01000001_1_277 or WKRD01000006_1_111

3. Aminoacetone:oxygen oxidoreductase(deaminating)(flavin-containing), EC 1.4.3.4
   H2O + O2 + Aminoacetone => NH3 + H2O2 + 2-Oxopropanal  (cytosol)
   Genes: WKRD01000001_1_277 or WKRD01000006_1_111

4. Phenethylamine:oxygen oxidoreductase (deaminating), EC 1.4.3.4
   H2O + O2 + Phenethylamine => NH3 + H2O2 + alpha-Tolualdehyde  (cytosol)
   Genes: WKRD01000001_1_277 or WKRD01000006_1_111

5. 4-(2-Aminoethyl)-1,2-benzenediol:oxygen oxidoreductase(deaminating)(flavin-containing), EC 1.4.3.4
   H2O + O2 + Dopamine => NH3 + H2O2 + Protocatechuatealdehyde  (cytosol)
   Genes: WKRD01000001_1_277 or WKRD01000006_1_111

Genes: WKRD01000004_1_43, WKRD01000014_1_19, WKRD01000001_1_277, WKRD01000006_1_111